One subsystem of Achromobacter xylosoxidans GCA_001275845.1 (cristalzucsd/Achromobacter_xylosoxidans), a genome-scale metabolic model of Achromobacter xylosoxidans: 43 reactions and 42 genes.
The model file names no subsystems; reactions are grouped by the subsystem or pathway that their identifiers have in BiGG, VMH, KEGG or MetaCyc, so a group may be only a fragment of its pathway.

reaction | equation | compartment | EC | gene rule | PMID
Acyl-CoA dehydrogenase (octadecanoyl-CoA) | Stearoyl-CoA (n-C18:0CoA) + FAD <=> FADH2 + Trans-Octadec-2-enoyl-CoA | cytoplasm | - | G_KOQ30113__46__1 [KOQ30113.1] | -
3-hydroxyacyl-CoA dehydratase (3-hydroxyoctadecanoyl-CoA) | (S)-3-Hydroxyoctadecanoyl-CoA <=> Trans-Octadec-2-enoyl-CoA + H2O | cytoplasm | 4.2.1.134, 4.2.1.17 | G_KOQ23950__46__1 [KOQ23950.1] or G_KOQ23949__46__1 [KOQ23949.1] or G_KOQ25244__46__1 [KOQ25244.1] or G_KOQ18776__46__1 [KOQ18776.1] or G_KOQ20318__46__1 [KOQ20318.1] or G_KOQ20066__46__1 [KOQ20066.1] or G_KOQ22184__46__1 [KOQ22184.1] or G_KOQ30840__46__1 [KOQ30840.1] or G_KOQ21268__46__1 [KOQ21268.1] or G_KOQ30115__46__1 [KOQ30115.1] or G_KOQ20166__46__1 [KOQ20166.1] or G_KOQ30592__46__1 [KOQ30592.1] | -
3-cis-2-trans-enoyl-CoA isomerase | Octadecenoyl-CoA (n-C18:1CoA) <=> Trans-Octadec-2-enoyl-CoA | cytoplasm | 5.3.3.8 | G_KOQ30115__46__1 [KOQ30115.1] | -
Acyl-CoA dehydrogenase (dodecanoyl-CoA) | Dodecanoyl-CoA (n-C12:0CoA) + FAD <=> FADH2 + Trans-Dodec-2-enoyl-CoA | cytoplasm | 1.3.99.3, 1.3.99.-, 1.3.3.6, 1.3.8.8, 1.3.8.7 | G_KOQ20320__46__1 [KOQ20320.1] or G_KOQ30838__46__1 [KOQ30838.1] or G_KOQ23387__46__1 [KOQ23387.1] | -
3-hydroxyacyl-CoA dehydratase (3-hydroxydodecanoyl-CoA) | (S)-3-Hydroxydodecanoyl-CoA <=> H2O + Trans-Dodec-2-enoyl-CoA | cytoplasm | 4.2.1.17, 4.2.1.74 | G_KOQ23950__46__1 [KOQ23950.1] or G_KOQ23949__46__1 [KOQ23949.1] or G_KOQ25244__46__1 [KOQ25244.1] or G_KOQ18776__46__1 [KOQ18776.1] or G_KOQ20318__46__1 [KOQ20318.1] or G_KOQ20066__46__1 [KOQ20066.1] or G_KOQ22184__46__1 [KOQ22184.1] or G_KOQ30840__46__1 [KOQ30840.1] or G_KOQ21268__46__1 [KOQ21268.1] or G_KOQ30115__46__1 [KOQ30115.1] or G_KOQ20166__46__1 [KOQ20166.1] or G_KOQ30592__46__1 [KOQ30592.1] | -
Acyl-CoA dehydrogenase (octanoyl-CoA) | Octanoyl-CoA (n-C8:0CoA) + FAD <=> FADH2 + Trans-Oct-2-enoyl-CoA | cytoplasm | 1.3.99.3, 1.3.99.-, 1.3.3.6, 1.3.8.8, 1.3.8.7 | G_KOQ20320__46__1 [KOQ20320.1] or G_KOQ30838__46__1 [KOQ30838.1] or G_KOQ23387__46__1 [KOQ23387.1] | -
3-hydroxyacyl-CoA dehydratase (3-hydroxyoctanoyl-CoA) | (S)-3-Hydroxyoctanoyl-CoA <=> H2O + Trans-Oct-2-enoyl-CoA | cytoplasm | 4.2.1.17, 4.2.1.74 | G_KOQ23950__46__1 [KOQ23950.1] or G_KOQ23949__46__1 [KOQ23949.1] or G_KOQ23949__46__1 [KOQ23949.1] or G_KOQ25244__46__1 [KOQ25244.1] or G_KOQ25244__46__1 [KOQ25244.1] or G_KOQ25244__46__1 [KOQ25244.1] or G_KOQ20066__46__1 [KOQ20066.1] or G_KOQ20066__46__1 [KOQ20066.1] or G_KOQ30840__46__1 [KOQ30840.1] or G_KOQ30115__46__1 [KOQ30115.1] or G_KOQ30117__46__1 [KOQ30117.1] or G_KOQ20166__46__1 [KOQ20166.1] or G_KOQ30592__46__1 [KOQ30592.1] | -
Acyl-CoA dehydrogenase (hexanoyl-CoA) | Hexanoyl-CoA (n-C6:0CoA) + FAD <=> FADH2 + Trans-Hex-2-enoyl-CoA | cytoplasm | 1.3.99.3 | G_KOQ30113__46__1 [KOQ30113.1] | -
3-hydroxyacyl-CoA dehydratase (3-hydroxyhexanoyl-CoA) | (S)-3-Hydroxyhexanoyl-CoA <=> Trans-Hex-2-enoyl-CoA + H2O | cytoplasm | 4.2.1.17, 4.2.1.74 | G_KOQ23950__46__1 [KOQ23950.1] or G_KOQ23949__46__1 [KOQ23949.1] or G_KOQ23949__46__1 [KOQ23949.1] or G_KOQ25244__46__1 [KOQ25244.1] or G_KOQ25244__46__1 [KOQ25244.1] or G_KOQ25244__46__1 [KOQ25244.1] or G_KOQ20066__46__1 [KOQ20066.1] or G_KOQ20066__46__1 [KOQ20066.1] or G_KOQ30840__46__1 [KOQ30840.1] or G_KOQ30115__46__1 [KOQ30115.1] or G_KOQ30117__46__1 [KOQ30117.1] or G_KOQ20166__46__1 [KOQ20166.1] or G_KOQ30592__46__1 [KOQ30592.1] | -
Acyl-CoA dehydrogenase (decanoyl-CoA) | Decanoyl-CoA (n-C10:0CoA) + FAD <=> FADH2 + Trans-Dec-2-enoyl-CoA | cytoplasm | 1.3.99.3 | G_KOQ30113__46__1 [KOQ30113.1] | -
3-hydroxyacyl-CoA dehydratase (3-hydroxydecanoyl-CoA) | (S)-3-Hydroxydecanoyl-CoA <=> Trans-Dec-2-enoyl-CoA + H2O | cytoplasm | 4.2.1.17, 4.2.1.74 | - | -
Acyl-CoA dehydrogenase (tetradecanoyl-CoA) | Tetradecanoyl-CoA (n-C14:0CoA) + FAD <=> FADH2 + Trans-Tetradec-2-enoyl-CoA | cytoplasm | 1.3.99.3, 1.3.8.9, 1.3.99.-, 1.3.3.6, 1.3.8.8, 1.3.8.7 | G_KOQ20320__46__1 [KOQ20320.1] or G_KOQ30838__46__1 [KOQ30838.1] or G_KOQ23387__46__1 [KOQ23387.1] | -
3-hydroxyacyl-CoA dehydratase (3-hydroxytetradecanoyl-CoA) | (S)-3-Hydroxytetradecanoyl-CoA <=> H2O + Trans-Tetradec-2-enoyl-CoA | cytoplasm | 4.2.1.17, 4.2.1.74 | - | -
3-cis-2-trans-enoyl-CoA isomerase | Tetradecenoyl-CoA (n-C14:1CoA) <=> Trans-Tetradec-2-enoyl-CoA | cytoplasm | 5.3.3.8 | G_KOQ30115__46__1 [KOQ30115.1] | -
3-hydroxyacyl-CoA dehydrogenase (3-oxooctadecanoyl-CoA), peroxisomal | H+ + 3-Oxooctadecanoyl-CoA + NADH <=> (S)-3-Hydroxyoctadecanoyl-CoA + NAD+ | cytoplasm | 1.1.1.35 | G_KOQ23944__46__1 [KOQ23944.1] or G_KOQ24154__46__1 [KOQ24154.1] or G_KOQ30117__46__1 [KOQ30117.1] or G_KOQ28692__46__1 [KOQ28692.1] | -
Acetyl-CoA acyltransferase (hexadecanoyl-CoA), (r) | 3-Oxooctadecanoyl-CoA + CoA <=> Acetyl-CoA + Palmitoyl-CoA (n-C16:0CoA) | cytoplasm | - | G_KOQ30114__46__1 [KOQ30114.1] or G_KOQ20257__46__1 [KOQ20257.1] | -
Acetyl-CoA carboxylase | Acetyl-CoA + ATP + Bicarbonate => H+ + ADP + Phosphate + Malonyl CoA | cytoplasm | 6.4.1.2 | (G_KOQ24268__46__1 [KOQ24268.1] and G_KOQ23907__46__1 [KOQ23907.1]) or G_KOQ25926__46__1 [KOQ25926.1] or G_KOQ29355__46__1 [KOQ29355.1] | -
Malonyl-CoA-ACP transacylase | Malonyl CoA + Acyl carrier protein <=> Malonyl-[acyl-carrier protein] + CoA | cytoplasm | 2.3.1.85, 2.3.1.86, 2.3.1.0, 2.3.1.39, 2.3.1.- | G_KOQ19934__46__1 [KOQ19934.1] | -
Beta-ketoacyl-ACP synthase | H+ + Acetyl-ACP + Malonyl-[acyl-carrier protein] => Acetoacetyl-ACP + CO2 + Acyl carrier protein | cytoplasm | 2.3.1.180, 2.3.1.85, 2.3.1.86, 2.3.1.179, 2.3.1.-, 2.3.1.41 | G_KOQ19342__46__1 [KOQ19342.1] | -
Acetyl-CoA ACP transacylase | Acetyl-CoA + Acyl carrier protein <=> Acetyl-ACP + CoA | cytoplasm | 2.3.1.180, 2.3.1.85, 2.3.1.86, 2.3.1.179, 2.3.1.-, 2.3.1.38, 2.3.1.41 | G_KOQ19342__46__1 [KOQ19342.1] or G_KOQ19935__46__1 [KOQ19935.1] or G_KOQ18538__46__1 [KOQ18538.1] | -
Malonyl-ACP decarboxylase | H+ + Malonyl-[acyl-carrier protein] => Acetyl-ACP + CO2 | cytoplasm | 4.1.1.87 | G_KOQ19342__46__1 [KOQ19342.1] | -
Beta-ketoacyl-ACP synthase (2) | H+ + Acetyl-CoA + Malonyl-[acyl-carrier protein] => Acetoacetyl-ACP + CoA + CO2 | cytoplasm | 2.3.1.180 | G_KOQ19935__46__1 [KOQ19935.1] | -
Acetyl-CoA C-acyltransferase (tetradecanoyl-CoA) (r) | Acetyl-CoA + Tetradecanoyl-CoA (n-C14:0CoA) <=> 3-Oxohexadecanoyl-CoA + CoA | cytoplasm | 2.3.1.9, 2.3.1.16, 2.3.1.155 | G_KOQ30693__46__1 [KOQ30693.1] or G_KOQ28215__46__1 [KOQ28215.1] or G_KOQ30839__46__1 [KOQ30839.1] or G_KOQ22215__46__1 [KOQ22215.1] or G_KOQ25000__46__1 [KOQ25000.1] or G_KOQ25005__46__1 [KOQ25005.1] or G_KOQ30114__46__1 [KOQ30114.1] or G_KOQ30118__46__1 [KOQ30118.1] or G_KOQ23388__46__1 [KOQ23388.1] or G_KOQ20257__46__1 [KOQ20257.1] | -
3-hydroxyacyl-CoA dehydrogenase (3-oxohexadecanoyl-CoA) | 3-Oxohexadecanoyl-CoA + H+ + NADH <=> NAD+ + (S)-3-Hydroxyhexadecanoyl-CoA | cytoplasm | 1.1.1.35, 1.1.1.211 | G_KOQ23944__46__1 [KOQ23944.1] or G_KOQ24154__46__1 [KOQ24154.1] or G_KOQ30840__46__1 [KOQ30840.1] or G_KOQ30840__46__1 [KOQ30840.1] or G_KOQ30117__46__1 [KOQ30117.1] or G_KOQ28692__46__1 [KOQ28692.1] | -
3-hydroxyacyl-CoA dehydratase (3-hydroxyhexadecanoyl-CoA) | (S)-3-Hydroxyhexadecanoyl-CoA <=> H2O + Trans-Hexadec-2-enoyl-CoA | cytoplasm | 4.2.1.17, 4.2.1.74 | G_KOQ30115__46__1 [KOQ30115.1] | -
Acyl-CoA dehydrogenase (hexadecanoyl-CoA) | Palmitoyl-CoA (n-C16:0CoA) + FAD <=> FADH2 + Trans-Hexadec-2-enoyl-CoA | cytoplasm | 1.3.99.3, 1.3.8.9, 1.3.99.-, 1.3.3.6, 1.3.8.8, 1.3.8.7 | G_KOQ20320__46__1 [KOQ20320.1] or G_KOQ30838__46__1 [KOQ30838.1] or G_KOQ23387__46__1 [KOQ23387.1] | -
3-cis-2-trans-enoyl-CoA isomerase | Hexadecenoyl-CoA (n-C16:1CoA) <=> Trans-Hexadec-2-enoyl-CoA | cytoplasm | 5.3.3.8 | G_KOQ30115__46__1 [KOQ30115.1] | -
Acetyl-CoA C-acyltransferase (butanoyl-CoA) (r) | Acetyl-CoA + Butanoyl-CoA <=> 3-Oxohexanoyl-CoA + CoA | cytoplasm | 2.3.1.9, 2.3.1.16 | G_KOQ30693__46__1 [KOQ30693.1] or G_KOQ28215__46__1 [KOQ28215.1] or G_KOQ30839__46__1 [KOQ30839.1] or G_KOQ22215__46__1 [KOQ22215.1] or G_KOQ25000__46__1 [KOQ25000.1] or G_KOQ25005__46__1 [KOQ25005.1] or G_KOQ30114__46__1 [KOQ30114.1] or G_KOQ30118__46__1 [KOQ30118.1] or G_KOQ23388__46__1 [KOQ23388.1] or G_KOQ20257__46__1 [KOQ20257.1] | -
3-hydroxyacyl-CoA dehydrogenase (3-oxohexanoyl-CoA) | H+ + 3-Oxohexanoyl-CoA + NADH <=> NAD+ + (S)-3-Hydroxyhexanoyl-CoA | cytoplasm | 1.1.1.35, 1.1.1.211 | G_KOQ23944__46__1 [KOQ23944.1] or G_KOQ24154__46__1 [KOQ24154.1] or G_KOQ30117__46__1 [KOQ30117.1] or G_KOQ28692__46__1 [KOQ28692.1] | -
Acetyl-CoA C-acyltransferase (hexanoyl-CoA) (r) | Acetyl-CoA + Hexanoyl-CoA (n-C6:0CoA) <=> 3-Oxooctanoyl-CoA + CoA | cytoplasm | 2.3.1.9 | G_KOQ20257__46__1 [KOQ20257.1] | -
3-hydroxyacyl-CoA dehydrogenase (3-oxooctanoyl-CoA) | H+ + 3-Oxooctanoyl-CoA + NADH <=> NAD+ + (S)-3-Hydroxyoctanoyl-CoA | cytoplasm | 1.1.1.35, 1.1.1.211 | G_KOQ23944__46__1 [KOQ23944.1] or G_KOQ24154__46__1 [KOQ24154.1] or G_KOQ30840__46__1 [KOQ30840.1] or G_KOQ30115__46__1 [KOQ30115.1] or G_KOQ30117__46__1 [KOQ30117.1] or G_KOQ28692__46__1 [KOQ28692.1] | -
Acetyl-CoA C-acyltransferase (octanoyl-CoA) (r) | Acetyl-CoA + Octanoyl-CoA (n-C8:0CoA) <=> 3-Oxodecanoyl-CoA + CoA | cytoplasm | 2.3.1.9, 2.3.1.16 | G_KOQ30693__46__1 [KOQ30693.1] or G_KOQ28215__46__1 [KOQ28215.1] or G_KOQ30839__46__1 [KOQ30839.1] or G_KOQ22215__46__1 [KOQ22215.1] or G_KOQ25000__46__1 [KOQ25000.1] or G_KOQ25005__46__1 [KOQ25005.1] or G_KOQ30114__46__1 [KOQ30114.1] or G_KOQ30118__46__1 [KOQ30118.1] or G_KOQ23388__46__1 [KOQ23388.1] or G_KOQ20257__46__1 [KOQ20257.1] | -
3-hydroxyacyl-CoA dehydrogenase (3-oxodecanoyl-CoA) | H+ + 3-Oxodecanoyl-CoA + NADH <=> NAD+ + (S)-3-Hydroxydecanoyl-CoA | cytoplasm | 1.1.1.35, 1.1.1.211 | G_KOQ23944__46__1 [KOQ23944.1] or G_KOQ24154__46__1 [KOQ24154.1] or G_KOQ30840__46__1 [KOQ30840.1] or G_KOQ30840__46__1 [KOQ30840.1] or G_KOQ30117__46__1 [KOQ30117.1] or G_KOQ28692__46__1 [KOQ28692.1] | -
Acetyl-CoA C-acyltransferase (decanoyl-CoA) (r) | Acetyl-CoA + Decanoyl-CoA (n-C10:0CoA) <=> 3-Oxododecanoyl-CoA + CoA | cytoplasm | 2.3.1.9 | G_KOQ20257__46__1 [KOQ20257.1] | -
3-hydroxyacyl-CoA dehydrogenase (3-oxododecanoyl-CoA) | H+ + 3-Oxododecanoyl-CoA + NADH <=> NAD+ + (S)-3-Hydroxydodecanoyl-CoA | cytoplasm | 1.1.1.35, 1.1.1.211 | G_KOQ23944__46__1 [KOQ23944.1] or G_KOQ24154__46__1 [KOQ24154.1] or G_KOQ30840__46__1 [KOQ30840.1] or G_KOQ30840__46__1 [KOQ30840.1] or G_KOQ30117__46__1 [KOQ30117.1] or G_KOQ28692__46__1 [KOQ28692.1] | -
Acetyl-CoA C-acyltransferase (dodecanoyl-CoA) (r) | Acetyl-CoA + Dodecanoyl-CoA (n-C12:0CoA) <=> 3-Oxotetradecanoyl-CoA + CoA | cytoplasm | 2.3.1.9, 2.3.1.16 | G_KOQ30693__46__1 [KOQ30693.1] or G_KOQ28215__46__1 [KOQ28215.1] or G_KOQ30839__46__1 [KOQ30839.1] or G_KOQ22215__46__1 [KOQ22215.1] or G_KOQ25000__46__1 [KOQ25000.1] or G_KOQ25005__46__1 [KOQ25005.1] or G_KOQ30114__46__1 [KOQ30114.1] or G_KOQ30118__46__1 [KOQ30118.1] or G_KOQ23388__46__1 [KOQ23388.1] or G_KOQ20257__46__1 [KOQ20257.1] | -
3-hydroxyacyl-CoA dehydrogenase (3-oxotetradecanoyl-CoA) | H+ + 3-Oxotetradecanoyl-CoA + NADH <=> NAD+ + (S)-3-Hydroxytetradecanoyl-CoA | cytoplasm | 1.1.1.35, 1.1.1.211 | G_KOQ23944__46__1 [KOQ23944.1] or G_KOQ24154__46__1 [KOQ24154.1] or G_KOQ30840__46__1 [KOQ30840.1] or G_KOQ30840__46__1 [KOQ30840.1] or G_KOQ30117__46__1 [KOQ30117.1] or G_KOQ28692__46__1 [KOQ28692.1] | -
Acetyl-CoA C-acetyltransferase | 2 Acetyl-CoA <=> Acetoacetyl-CoA + CoA | cytoplasm | 2.3.1.9 | G_KOQ20257__46__1 [KOQ20257.1] | -
3-hydroxyacyl-CoA dehydrogenase (acetoacetyl-CoA) | H+ + Acetoacetyl-CoA + NADH <=> (S)-3-Hydroxybutanoyl-CoA + NAD+ | cytoplasm | 1.1.1.35 | G_KOQ23944__46__1 [KOQ23944.1] or G_KOQ24154__46__1 [KOQ24154.1] or G_KOQ30117__46__1 [KOQ30117.1] or G_KOQ28692__46__1 [KOQ28692.1] or G_KOQ30840__46__1 [KOQ30840.1] or G_KOQ23090__46__1 [KOQ23090.1] or G_KOQ30115__46__1 [KOQ30115.1] | -
3-hydroxyacyl-CoA dehydratase (3-hydroxybutanoyl-CoA) | (S)-3-Hydroxybutanoyl-CoA <=> H2O + Crotonoyl-CoA | cytoplasm | 4.2.1.150, 4.2.1.17, 4.2.1.55 | G_KOQ23950__46__1 [KOQ23950.1] or G_KOQ23949__46__1 [KOQ23949.1] or G_KOQ23949__46__1 [KOQ23949.1] or G_KOQ25244__46__1 [KOQ25244.1] or G_KOQ25244__46__1 [KOQ25244.1] or G_KOQ25244__46__1 [KOQ25244.1] or G_KOQ20066__46__1 [KOQ20066.1] or G_KOQ20066__46__1 [KOQ20066.1] or G_KOQ30840__46__1 [KOQ30840.1] or G_KOQ30115__46__1 [KOQ30115.1] or G_KOQ30117__46__1 [KOQ30117.1] or G_KOQ20166__46__1 [KOQ20166.1] or G_KOQ30592__46__1 [KOQ30592.1] | -
Acyl-CoA dehydrogenase (butanoyl-CoA) | FADH2 + Crotonoyl-CoA => Butanoyl-CoA + FAD | cytoplasm | - | G_KOQ19091__46__1 [KOQ19091.1] | -
Acyl-CoA dehydrogenase (butanoyl-CoA) | Butanoyl-CoA + FAD => FADH2 + Crotonoyl-CoA | cytoplasm | 1.3.99.3, 1.3.8.1, 1.3.99.-, 1.3.3.6, 1.3.8.7 | G_KOQ19091__46__1 [KOQ19091.1] or G_KOQ23386__46__1 [KOQ23386.1] | -
Acetyl-CoA:oxalate CoA-transferase | Acetyl-CoA + Oxalate <=> Acetate + Oxalyl-CoA | cytoplasm | - | G_KOQ23945__46__1 [KOQ23945.1] | -

Subsystem: Membrane Lipid Metabolism